Glycerophospholipid metabolism in Shigella dysenteriae Sd197 (part 1 of 2)
Subsystem of AGORA 1.03 Shigella dysenteriae Sd197, a genome-scale metabolic model of Shigella dysenteriae Sd197. It holds 190 reactions and 34 genes.

1. 14-methyl-hexa-decanoyl-ACP[acyl-carrier-protein] transferase (AIHPDCOATA)
   14-methyl-hexa-decanoyl-ACP + Coenzyme A ⇌ acyl carrier protein + fa12coa,Anteiso-C17:0 CoA Anteisoheptadecanoyl-CoA  (cytosol)
   Genes: g.231.peg.1188

2. 2-methylbutanoyl-CoA[acyl-carrier-protein] transferase (2MBCOATA)
   2-methylbutanoyl-CoA(4-) + acyl carrier protein ⇌ 2-methylbutanoyl-ACP,2-methylbutyryl-ACP + Coenzyme A  (cytosol)
   Genes: g.231.peg.1188

3. 12-methyl-tetra-decanoyl-ACP[acyl-carrier-protein] transferase (AIPDCOATA)
   12-methyl-tetra-decanoyl-ACP + Coenzyme A ⇌ acyl carrier protein + fa4coa,Anteiso-C15:0 CoA Anteisopentadecanoyl-CoA  (cytosol)
   Genes: g.231.peg.1188

4. 2-methylpropionyl-CoA[acyl-carrier-protein] transferase (IBCOATA)
   acyl carrier protein + isobutyryl-CoA(4-) ⇌ 2-methylpropionyl-ACP,isobutyryl-ACP + Coenzyme A  (cytosol)
   Genes: g.231.peg.1188

5. 14-methyl-pentadecanoyl-ACP[acyl-carrier-protein] transferase (IHDCOATA)
   14-methyl-pentadecanoyl-ACP + Coenzyme A ⇌ acyl carrier protein + fa6coa,Iso-C16:0 CoA Isohexadecanoyl-CoA  (cytosol)
   Genes: g.231.peg.1188

6. 15-methyl-hexa-decanoyl-ACP[acyl-carrier-protein] transferase (IHPDCOATA)
   15-methyl-hexa-decanoyl-ACP + Coenzyme A ⇌ acyl carrier protein + fa11coa, Iso-C17:0 CoA Isoheptadecanoyl-CoA  (cytosol)
   Genes: g.231.peg.1188

7. 13-methyl-tetra-decanoyl-ACP[acyl-carrier-protein] transferase (IPDCOATA)
   13-methyl-tetra-decanoyl-ACP + Coenzyme A ⇌ acyl carrier protein + fa3coa,Iso-C15:0 CoA Isopentadecanoyl-CoA  (cytosol)
   Genes: g.231.peg.1188

8. 12-methyl-tridecanoyl-ACP[acyl-carrier-protein] transferase (ITDCOATA)
   12-methyl-tridecanoyl-ACP + Coenzyme A ⇌ acyl carrier protein + fa1coa,Iso-C14:0 CoA Isotetradecanoyl-CoA  (cytosol)
   Genes: g.231.peg.1188

9. 3-methylbutanoyl-CoA[acyl-carrier-protein] transferase (IVCOATA)
   acyl carrier protein + Isovaleryl-CoA ⇌ 3-methylbutanoyl-ACP,isovaleryl-ACP + Coenzyme A  (cytosol)
   Genes: g.231.peg.1188

10. hexadecanoyl-ACP[acyl-carrier-protein] transferase (PMTCOATA)
   Coenzyme A + Palmitoyl-ACP (n-C16:0ACP) ⇌ acyl carrier protein + Palmitoyl-CoA (n-C16:0CoA)  (cytosol)
   Genes: g.231.peg.1188

11. stearyl-ACP[acyl-carrier-protein] transferase (STCOATA)
   Coenzyme A + Octadecanoyl-ACP (n-C18:0ACP) ⇌ acyl carrier protein + Stearoyl-CoA (n-C18:0CoA)  (cytosol)
   Genes: g.231.peg.1188

12. tetradecanoyl-ACP[acyl-carrier-protein] transferase (TDCOATA)
   Coenzyme A + Myristoyl-ACP (n-C14:0ACP) ⇌ acyl carrier protein + Tetradecanoyl-CoA (n-C14:0CoA)  (cytosol)
   Genes: g.231.peg.1188

13. myristoyl-1-acylglycerol-3-phosphate O-acyltransferase (ACOAAGPAT140)
   1-tetradecanoyl-sn-glycerol 3-phosphate + Tetradecanoyl-CoA (n-C14:0CoA) → Coenzyme A + 1,2-ditetradecanoyl-sn-glycerol 3-phosphate  (cytosol)
   Genes: g.231.peg.3699

14. CDP-diacylglycerol synthetase (n-C14:0) (DASYN140), EC 2.7.7.41
   CTP + proton + 1,2-ditetradecanoyl-sn-glycerol 3-phosphate → CDP-1,2-ditetradecanoylglycerol + Diphosphate  (cytosol)
   Genes: g.231.peg.1447 or g.231.peg.1474 or g.231.peg.1147 or g.231.peg.1146

15. CDP-Diacylglycerol pyrophostatase (n-C14:0) (CDAPPA140), EC 3.6.1.26
   CDP-1,2-ditetradecanoylglycerol + Water → CMP + 2 proton + 1,2-ditetradecanoyl-sn-glycerol 3-phosphate  (cytosol)
   Genes: g.231.peg.3929 or g.231.peg.3548

16. Phosphatidylglycerol synthase (n-C14:0) (PGSA140)
   CDP-1,2-ditetradecanoylglycerol + Glycerol 3-phosphate → CMP + proton + Phosphatidylglycerophosphate (ditetradecanoyl, n-C14:0)  (cytosol)
   Genes: g.231.peg.209 or g.231.peg.713

17. phosphatidylglycerol phosphate phosphatase (n-C14:0) (PGPP140)
   Water + Phosphatidylglycerophosphate (ditetradecanoyl, n-C14:0) → Phosphatidylglycerol (ditetradecanoyl, n-C14:0) + hydrogenphosphate  (cytosol)
   Genes: g.231.peg.2634 or g.231.peg.748

18. myristoyl-cardiolipin synthase (CLPNS140)
   2 Phosphatidylglycerol (ditetradecanoyl, n-C14:0) ⇌ cardiolipin (tetratetradecanoyl, n-C14:0) + Glycerol  (cytosol)
   Genes: g.231.peg.397 or g.231.peg.5551

19. palmitoyl-cardiolipin synthase (CLPNS160)
   2 Phosphatidylglycerol (dihexadecanoyl, n-C16:0) ⇌ cardiolipin (tetrahexadecanoyl, n-C16:0) + Glycerol  (cytosol)
   Genes: g.231.peg.5551 or g.231.peg.397

20. stearoyl-cardiolipin synthase (CLPNS180)
   2 Phosphatidylglycerol (dioctadecanoyl, n-C18:0) ⇌ cardiolipin (tetraoctadecanoyl, n-C18:0) + Glycerol  (cytosol)
   Genes: g.231.peg.5551 or g.231.peg.397

21. anteisopentadecanoyl-cardiolipin synthase (CLPNSAI15)
   2 Phosphatidylglycerol (12-methyl-tetradecanoyl, anteiso-C15) ⇌ cardiolipin (12-methyl-tetradecanoyl, anteiso-C15) + Glycerol  (cytosol)
   Genes: g.231.peg.397 or g.231.peg.5551

22. anteisoheptadecanoyl-cardiolipin synthase (CLPNSAI17)
   2 Phosphatidylglycerol (14-methyl-hexadecanoyl, anteiso-C17) ⇌ cardiolipin (14-methyl-hexadecanoyl, anteiso-C17) + Glycerol  (cytosol)
   Genes: g.231.peg.5551 or g.231.peg.397

23. isotetradecanoyl-cardiolipin synthase (CLPNSI14)
   2 Phosphatidylglycerol (12-methyltridecanoyl, iso-C14) ⇌ cardiolipin (12-methyl-tridecanoyl, iso-C14) + Glycerol  (cytosol)
   Genes: g.231.peg.397 or g.231.peg.5551

24. isopentadecanoyl-cardiolipin synthase (CLPNSI15)
   2 Phosphatidylglycerol (13-methyltetradecanoyl, iso-C15) ⇌ cardiolipin (13-methyl-tetradecanoyl, iso-C15) + Glycerol  (cytosol)
   Genes: g.231.peg.5551 or g.231.peg.397

25. isohexadecanoyl-cardiolipin synthase (CLPNSI16)
   2 Phosphatidylglycerol (14-methylpentadecanoyl, iso-C16) ⇌ cardiolipin (14-methyl-pentadecanoyl, iso-C16) + Glycerol  (cytosol)
   Genes: g.231.peg.5551 or g.231.peg.397

26. isoheptadecanoyl-cardiolipin synthase (CLPNSI17)
   2 Phosphatidylglycerol (15-methyl-hexadecanoyl, iso-C17) ⇌ cardiolipin (15-methyl-hexadecanoyl, iso-C17) + Glycerol  (cytosol)
   Genes: g.231.peg.5551 or g.231.peg.397

27. Glycerol dehydrogenase (GLYCDx), EC 1.1.1.6
   Glycerol + Nicotinamide adenine dinucleotide → glycerone + proton + Nicotinamide adenine dinucleotide - reduced  (cytosol)
   Genes: (g.231.peg.3087 or g.231.peg.5613) or (g.231.peg.3087 or g.231.peg.5613)

28. Glycerol Kinase (GLYK), EC 2.7.1.30
   ATP + Glycerol → ADP + Glycerol 3-phosphate + proton  (cytosol)
   Genes: g.231.peg.3552

29. glycerol-3-phosphate acyltransferase (C12:0) (G3PAT120), EC 2.3.1.15
   Dodecanoyl-ACP (n-C12:0ACP) + Glycerol 3-phosphate → 1-acyl-sn-glycerol 3-phosphate(2-) + acyl carrier protein  (cytosol)
   Genes: g.231.peg.4582 or (g.231.peg.1666 and g.231.peg.3478)

30. 1-tetradecanoyl-sn-glycerol 3-phosphate O-acyltransferase (n-C12:0) (AGPAT120), EC 2.3.1.51
   1-acyl-sn-glycerol 3-phosphate(2-) + Dodecanoyl-ACP (n-C12:0ACP) → acyl carrier protein + 1,2-didodecanoyl-sn-glycerol 3-phosphate  (cytosol)
   Genes: g.231.peg.3699

31. CDP-diacylglycerol synthetase (n-C12:0) (DASYN120), EC 2.7.7.41
   CTP + proton + 1,2-didodecanoyl-sn-glycerol 3-phosphate → CDP-1,2-didodecanoylglycerol + Diphosphate  (cytosol)
   Genes: g.231.peg.1447 or g.231.peg.1146 or g.231.peg.1474 or g.231.peg.1147

32. CDP-Diacylglycerol pyrophostatase (n-C12:0) (CDAPPA120), EC 3.6.1.26
   CDP-1,2-didodecanoylglycerol + Water → CMP + 2 proton + 1,2-didodecanoyl-sn-glycerol 3-phosphate  (cytosol)
   Genes: g.231.peg.3548 or g.231.peg.3929

33. Phosphatidylglycerol synthase (n-C12:0) (PGSA120), EC 2.7.8.5
   CDP-1,2-didodecanoylglycerol + Glycerol 3-phosphate → CMP + proton + Phosphatidylglycerophosphate (didodecanoyl, n-C12:0)  (cytosol)
   Genes: g.231.peg.713 or g.231.peg.209

34. phosphatidylglycerol phosphate phosphatase (n-C14:0) (PGPP120), EC 3.1.3.27
   Water + Phosphatidylglycerophosphate (didodecanoyl, n-C12:0) → Phosphatidylglycerol (didodecanoyl, n-C12:0) + hydrogenphosphate  (cytosol)
   Genes: g.231.peg.2634 or g.231.peg.748

35. Phosphatidylserine syntase (n-C12:0) (PSSA120), EC 2.7.8.8
   CDP-1,2-didodecanoylglycerol + L-serine → CMP + proton + phosphatidylserine (didodecanoyl, n-C12:0)  (cytosol)
   Genes: g.231.peg.2319

36. Phosphatidylserine decarboxylase (n-C12:0) (PSD120), EC 4.1.1.65
   proton + phosphatidylserine (didodecanoyl, n-C12:0) → carbon dioxide + phosphatidylethanolamine (didodecanoyl, n-C12:0)  (cytosol)
   Genes: g.231.peg.4449

37. Lysophospholipase L1 (2-acylglycerophosphotidate, n-C12:0) (LPLIPAL1A120)
   1-acyl-sn-glycerol 3-phosphate(2-) + Water → laurate + Glycerol 3-phosphate + proton  (cytosol)
   Genes: g.231.peg.4120

38. glycerol-3-phosphate acyltransferase (C14:0) (G3PAT140), EC 2.3.1.15
   Glycerol 3-phosphate + Myristoyl-ACP (n-C14:0ACP) → 1-tetradecanoyl-sn-glycerol 3-phosphate + acyl carrier protein  (cytosol)
   Genes: g.231.peg.4582 or (g.231.peg.1666 and g.231.peg.3478)

39. 1-tetradecanoyl-sn-glycerol 3-phosphate O-acyltransferase (n-C14:0) (AGPAT140), EC 2.3.1.51
   1-tetradecanoyl-sn-glycerol 3-phosphate + Myristoyl-ACP (n-C14:0ACP) → acyl carrier protein + 1,2-ditetradecanoyl-sn-glycerol 3-phosphate  (cytosol)
   Genes: g.231.peg.3699

40. Lysophospholipase L1 (2-acylglycerophosphotidate, n-C14:0) (LPLIPAL1A140)
   1-tetradecanoyl-sn-glycerol 3-phosphate + Water → Glycerol 3-phosphate + proton + tetradecanoate (n-C14:0)  (cytosol)
   Genes: g.231.peg.4120

41. glycerol-3-phosphate acyltransferase (C14:1) (G3PAT141), EC 2.3.1.15
   Glycerol 3-phosphate + cis-tetradec-7-enoyl-[acyl-carrier protein] (n-C14:1) → 1-tetradec-7-enoyl-sn-glycerol 3-phosphate + acyl carrier protein  (cytosol)
   Genes: g.231.peg.4582 or (g.231.peg.3478 and g.231.peg.1666)

42. 1-tetradec-7-enoyl-sn-glycerol 3-phosphate O-acyltransferase (n-C14:1) (AGPAT141), EC 2.3.1.51
   1-tetradec-7-enoyl-sn-glycerol 3-phosphate + cis-tetradec-7-enoyl-[acyl-carrier protein] (n-C14:1) → acyl carrier protein + 1,2-ditetradec-7-enoyl-sn-glycerol 3-phosphate  (cytosol)
   Genes: g.231.peg.3699

43. CDP-diacylglycerol synthetase (n-C14:1) (DASYN141), EC 2.7.7.41
   CTP + proton + 1,2-ditetradec-7-enoyl-sn-glycerol 3-phosphate → CDP-1,2-ditetradec-7-enoylglycerol + Diphosphate  (cytosol)
   Genes: g.231.peg.1146 or g.231.peg.1474 or g.231.peg.1147 or g.231.peg.1447

44. CDP-Diacylglycerol pyrophostatase (n-C14:1) (CDAPPA141), EC 3.6.1.26
   CDP-1,2-ditetradec-7-enoylglycerol + Water → CMP + 2 proton + 1,2-ditetradec-7-enoyl-sn-glycerol 3-phosphate  (cytosol)
   Genes: g.231.peg.3929 or g.231.peg.3548

45. Phosphatidylglycerol synthase (n-C14:1) (PGSA141)
   CDP-1,2-ditetradec-7-enoylglycerol + Glycerol 3-phosphate → CMP + proton + Phosphatidylglycerophosphate (ditetradec-7-enoyl, n-C14:1)  (cytosol)
   Genes: g.231.peg.713 or g.231.peg.209

46. phosphatidylglycerol phosphate phosphatase (n-C14:1) (PGPP141)
   Water + Phosphatidylglycerophosphate (ditetradec-7-enoyl, n-C14:1) → Phosphatidylglycerol (ditetradec-7-enoyl, n-C14:1) + hydrogenphosphate  (cytosol)
   Genes: g.231.peg.2634 or g.231.peg.748

47. Phosphatidylserine syntase (n-C14:1) (PSSA141)
   CDP-1,2-ditetradec-7-enoylglycerol + L-serine → CMP + proton + phosphatidylserine (ditetradec-7-enoyl, n-C14:1)  (cytosol)
   Genes: g.231.peg.2319

48. Phosphatidylserine decarboxylase (n-C14:1) (PSD141)
   proton + phosphatidylserine (ditetradec-7-enoyl, n-C14:1) → carbon dioxide + phosphatidylethanolamine (ditetradec-7-enoyl, n-C14:1)  (cytosol)
   Genes: g.231.peg.4449

49. Lysophospholipase L1 (2-acylglycerophosphotidate, n-C14:1) (LPLIPAL1A141)
   1-tetradec-7-enoyl-sn-glycerol 3-phosphate + Water → Glycerol 3-phosphate + proton + tetradecenoate (n-C14:1)  (cytosol)
   Genes: g.231.peg.4120

50. glycerol-3-phosphate acyltransferase (C16:0) (G3PAT160), EC 2.3.1.15
   Glycerol 3-phosphate + Palmitoyl-ACP (n-C16:0ACP) → 1-hexadecanoyl-sn-glycerol 3-phosphate + acyl carrier protein  (cytosol)
   Genes: g.231.peg.4582 or (g.231.peg.3478 and g.231.peg.1666)

51. palmitoyl-1-acylglycerol-3-phosphate O-acyltransferase (ACOAAGPAT160)
   1-hexadecanoyl-sn-glycerol 3-phosphate + Palmitoyl-CoA (n-C16:0CoA) → Coenzyme A + 1,2-dihexadecanoyl-sn-glycerol 3-phosphate  (cytosol)
   Genes: g.231.peg.3699

52. CDP-diacylglycerol synthetase (n-C16:0) (DASYN160), EC 2.7.7.41
   CTP + proton + 1,2-dihexadecanoyl-sn-glycerol 3-phosphate → CDP-1,2-dihexadecanoylglycerol + Diphosphate  (cytosol)
   Genes: g.231.peg.1447 or g.231.peg.1474 or g.231.peg.1147 or g.231.peg.1146

53. CDP-Diacylglycerol pyrophostatase (n-C16:0) (CDAPPA160), EC 3.6.1.26
   CDP-1,2-dihexadecanoylglycerol + Water → CMP + 2 proton + 1,2-dihexadecanoyl-sn-glycerol 3-phosphate  (cytosol)
   Genes: g.231.peg.3548 or g.231.peg.3929

54. Phosphatidylglycerol synthase (n-C16:0) (PGSA160), EC 2.7.8.5
   CDP-1,2-dihexadecanoylglycerol + Glycerol 3-phosphate → CMP + proton + Phosphatidylglycerophosphate (dihexadecanoyl, n-C16:0)  (cytosol)
   Genes: g.231.peg.713 or g.231.peg.209

55. phosphatidylglycerol phosphate phosphatase (n-C16:0) (PGPP160), EC 3.1.3.27
   Water + Phosphatidylglycerophosphate (dihexadecanoyl, n-C16:0) → Phosphatidylglycerol (dihexadecanoyl, n-C16:0) + hydrogenphosphate  (cytosol)
   Genes: g.231.peg.2634 or g.231.peg.748

56. Phosphatidylserine syntase (n-C16:0) (PSSA160), EC 2.7.8.8
   CDP-1,2-dihexadecanoylglycerol + L-serine → CMP + proton + phosphatidylserine (dihexadecanoyl, n-C16:0)  (cytosol)
   Genes: g.231.peg.2319

57. Phosphatidylserine decarboxylase (n-C16:0) (PSD160), EC 4.1.1.65
   proton + phosphatidylserine (dihexadecanoyl, n-C16:0) → carbon dioxide + phosphatidylethanolamine (dihexadecanoyl, n-C16:0)  (cytosol)
   Genes: g.231.peg.4449

58. 1-hexadecanoyl-sn-glycerol 3-phosphate O-acyltransferase (n-C16:0) (AGPAT160), EC 2.3.1.51
   1-hexadecanoyl-sn-glycerol 3-phosphate + Palmitoyl-ACP (n-C16:0ACP) → acyl carrier protein + 1,2-dihexadecanoyl-sn-glycerol 3-phosphate  (cytosol)
   Genes: g.231.peg.3699

59. Lysophospholipase L1 (2-acylglycerophosphotidate, n-C16:0) (LPLIPAL1A160)
   1-hexadecanoyl-sn-glycerol 3-phosphate + Water → Glycerol 3-phosphate + proton + Hexadecanoate (n-C16:0)  (cytosol)
   Genes: g.231.peg.4120

60. glycerol-3-phosphate acyltransferase (C16:1) (G3PAT161), EC 2.3.1.15
   Glycerol 3-phosphate + cis-hexadec-9-enoyl-[acyl-carrier protein] (n-C16:1) → 1-hexadec-9-enoyl-sn-glycerol 3-phosphate + acyl carrier protein  (cytosol)
   Genes: g.231.peg.4582 or (g.231.peg.3478 and g.231.peg.1666)

61. 1-hexadec-7-enoyl-sn-glycerol 3-phosphate O-acyltransferase (n-C16:1) (AGPAT161), EC 2.3.1.51
   1-hexadec-9-enoyl-sn-glycerol 3-phosphate + cis-hexadec-9-enoyl-[acyl-carrier protein] (n-C16:1) → acyl carrier protein + 1,2-dihexadec-9-enoyl-sn-glycerol 3-phosphate  (cytosol)
   Genes: g.231.peg.3699

62. CDP-diacylglycerol synthetase (n-C16:1) (DASYN161), EC 2.7.7.41
   CTP + proton + 1,2-dihexadec-9-enoyl-sn-glycerol 3-phosphate → CDP-1,2-dihexadec-9-enoylglycerol + Diphosphate  (cytosol)
   Genes: g.231.peg.1447 or g.231.peg.1146 or g.231.peg.1474 or g.231.peg.1147

63. CDP-Diacylglycerol pyrophostatase (n-C16:1) (CDAPPA161), EC 3.6.1.26
   CDP-1,2-dihexadec-9-enoylglycerol + Water → CMP + 2 proton + 1,2-dihexadec-9-enoyl-sn-glycerol 3-phosphate  (cytosol)
   Genes: g.231.peg.3548 or g.231.peg.3929

64. Phosphatidylglycerol synthase (n-C16:1) (PGSA161), EC 2.7.8.5
   CDP-1,2-dihexadec-9-enoylglycerol + Glycerol 3-phosphate → CMP + proton + Phosphatidylglycerophosphate (dihexadec-9-enoyl, n-C16:1)  (cytosol)
   Genes: g.231.peg.713 or g.231.peg.209

65. phosphatidylglycerol phosphate phosphatase (n-C16:1) (PGPP161), EC 3.1.3.27
   Water + Phosphatidylglycerophosphate (dihexadec-9-enoyl, n-C16:1) → Phosphatidylglycerol (dihexadec-9-enoyl, n-C16:1) + hydrogenphosphate  (cytosol)
   Genes: g.231.peg.2634 or g.231.peg.748

66. Phosphatidylserine syntase (n-C16:1) (PSSA161), EC 2.7.8.8
   CDP-1,2-dihexadec-9-enoylglycerol + L-serine → CMP + proton + phosphatidylserine (dihexadec-9-enoyl, n-C16:1)  (cytosol)
   Genes: g.231.peg.2319

67. Phosphatidylserine decarboxylase (n-C16:1) (PSD161), EC 4.1.1.65
   proton + phosphatidylserine (dihexadec-9-enoyl, n-C16:1) → carbon dioxide + phosphatidylethanolamine (dihexadec-9enoyl, n-C16:1)  (cytosol)
   Genes: g.231.peg.4449

68. Lysophospholipase L1 (2-acylglycerophosphotidate, n-C16:1) (LPLIPAL1A161)
   1-hexadec-9-enoyl-sn-glycerol 3-phosphate + Water → Glycerol 3-phosphate + proton + Hexadecenoate (n-C16:1)  (cytosol)
   Genes: g.231.peg.4120

69. glycerol-3-phosphate acyltransferase (C18:0) (G3PAT180), EC 2.3.1.15
   Glycerol 3-phosphate + Octadecanoyl-ACP (n-C18:0ACP) → 1-octadecanoyl-sn-glycerol 3-phosphate + acyl carrier protein  (cytosol)
   Genes: g.231.peg.4582 or (g.231.peg.1666 and g.231.peg.3478)

70. stearoyl-1-acylglycerol-3-phosphate O-acyltransferase (ACOAAGPAT180)
   1-octadecanoyl-sn-glycerol 3-phosphate + Stearoyl-CoA (n-C18:0CoA) → Coenzyme A + 1,2-dioctadecanoyl-sn-glycerol 3-phosphate  (cytosol)
   Genes: g.231.peg.3699

71. CDP-diacylglycerol synthetase (n-C18:0) (DASYN180), EC 2.7.7.41
   CTP + proton + 1,2-dioctadecanoyl-sn-glycerol 3-phosphate → CDP-1,2-dioctadecanoylglycerol + Diphosphate  (cytosol)
   Genes: g.231.peg.1447 or g.231.peg.1146 or g.231.peg.1474 or g.231.peg.1147

72. CDP-Diacylglycerol pyrophostatase (n-C18:0) (CDAPPA180), EC 3.6.1.26
   CDP-1,2-dioctadecanoylglycerol + Water → CMP + 2 proton + 1,2-dioctadecanoyl-sn-glycerol 3-phosphate  (cytosol)
   Genes: g.231.peg.3548 or g.231.peg.3929

73. Phosphatidylglycerol synthase (n-C18:0) (PGSA180), EC 2.7.8.5
   CDP-1,2-dioctadecanoylglycerol + Glycerol 3-phosphate → CMP + proton + Phosphatidylglycerophosphate (dioctadecanoyl, n-C18:0)  (cytosol)
   Genes: g.231.peg.209 or g.231.peg.713

74. phosphatidylglycerol phosphate phosphatase (n-C18:0) (PGPP180), EC 3.1.3.27
   Water + Phosphatidylglycerophosphate (dioctadecanoyl, n-C18:0) → Phosphatidylglycerol (dioctadecanoyl, n-C18:0) + hydrogenphosphate  (cytosol)
   Genes: g.231.peg.2634 or g.231.peg.748

75. Phosphatidylserine syntase (n-C18:0) (PSSA180), EC 2.7.8.8
   CDP-1,2-dioctadecanoylglycerol + L-serine → CMP + proton + phosphatidylserine (dioctadecanoyl, n-C18:0)  (cytosol)
   Genes: g.231.peg.2319

76. Phosphatidylserine decarboxylase (n-C18:0) (PSD180), EC 4.1.1.65
   proton + phosphatidylserine (dioctadecanoyl, n-C18:0) → carbon dioxide + phosphatidylethanolamine (dioctadecanoyl, n-C18:0)  (cytosol)
   Genes: g.231.peg.4449

77. 1-octadecanoyl-sn-glycerol 3-phosphate O-acyltransferase (n-C18:0) (AGPAT180), EC 2.3.1.51
   1-octadecanoyl-sn-glycerol 3-phosphate + Octadecanoyl-ACP (n-C18:0ACP) → acyl carrier protein + 1,2-dioctadecanoyl-sn-glycerol 3-phosphate  (cytosol)
   Genes: g.231.peg.3699

78. Lysophospholipase L1 (2-acylglycerophosphotidate, n-C18:0) (LPLIPAL1A180)
   1-octadecanoyl-sn-glycerol 3-phosphate + Water → Glycerol 3-phosphate + proton + octadecanoate (n-C18:0)  (cytosol)
   Genes: g.231.peg.4120

79. glycerol-3-phosphate acyltransferase (C18:1) (G3PAT181), EC 2.3.1.15
   Glycerol 3-phosphate + cis-octadec-11-enoyl-[acyl-carrier protein] (n-C18:1) → 1-octadec-11-enoyl-sn-glycerol 3-phosphate + acyl carrier protein  (cytosol)
   Genes: g.231.peg.4582 or (g.231.peg.1666 and g.231.peg.3478)

80. 1-octadec-7-enoyl-sn-glycerol 3-phosphate O-acyltransferase (n-C18:1) (AGPAT181), EC 2.3.1.51
   1-octadec-11-enoyl-sn-glycerol 3-phosphate + cis-octadec-11-enoyl-[acyl-carrier protein] (n-C18:1) → acyl carrier protein + 1,2-dioctadec-11-enoyl-sn-glycerol 3-phosphate  (cytosol)
   Genes: g.231.peg.3699

81. CDP-diacylglycerol synthetase (n-C18:1) (DASYN181), EC 2.7.7.41
   CTP + proton + 1,2-dioctadec-11-enoyl-sn-glycerol 3-phosphate → CDP-1,2-dioctadec-11-enoylglycerol + Diphosphate  (cytosol)
   Genes: g.231.peg.1447 or g.231.peg.1474 or g.231.peg.1147 or g.231.peg.1146

82. CDP-Diacylglycerol pyrophostatase (n-C18:1) (CDAPPA181), EC 3.6.1.26
   CDP-1,2-dioctadec-11-enoylglycerol + Water → CMP + 2 proton + 1,2-dioctadec-11-enoyl-sn-glycerol 3-phosphate  (cytosol)
   Genes: g.231.peg.3929 or g.231.peg.3548

83. Phosphatidylglycerol synthase (n-C18:1) (PGSA181), EC 2.7.8.5
   CDP-1,2-dioctadec-11-enoylglycerol + Glycerol 3-phosphate → CMP + proton + Phosphatidylglycerophosphate (dioctadec-11-enoyl, n-C18:1)  (cytosol)
   Genes: g.231.peg.209 or g.231.peg.713

84. phosphatidylglycerol phosphate phosphatase (n-C18:1) (PGPP181), EC 3.1.3.27
   Water + Phosphatidylglycerophosphate (dioctadec-11-enoyl, n-C18:1) → Phosphatidylglycerol (dioctadec-11-enoyl, n-C18:1) + hydrogenphosphate  (cytosol)
   Genes: g.231.peg.2634 or g.231.peg.748

85. Phosphatidylserine syntase (n-C18:1) (PSSA181), EC 2.7.8.8
   CDP-1,2-dioctadec-11-enoylglycerol + L-serine → CMP + proton + phosphatidylserine (dioctadec-11-enoyl, n-C18:1)  (cytosol)
   Genes: g.231.peg.2319

86. Phosphatidylserine decarboxylase (n-C18:1) (PSD181), EC 4.1.1.65
   proton + phosphatidylserine (dioctadec-11-enoyl, n-C18:1) → carbon dioxide + phosphatidylethanolamine (dioctadec-11-enoyl, n-C18:1)  (cytosol)
   Genes: g.231.peg.4449

87. Lysophospholipase L1 (2-acylglycerophosphotidate, n-C18:1) (LPLIPAL1A181)
   1-octadec-11-enoyl-sn-glycerol 3-phosphate + Water → Glycerol 3-phosphate + proton + octadecenoate (n-C18:1)  (cytosol)
   Genes: g.231.peg.4120

88. anteisopentadecanoyl-glycerol-3-phosphate O-acyltransferase (G3PATAI15)
   fa4coa,Anteiso-C15:0 CoA Anteisopentadecanoyl-CoA + Glycerol 3-phosphate + proton → 1-anteisopentadecanoyl-sn-glycerol 3-phosphate (12-methyl-tetradecanoyl, anteiso-C15) + Coenzyme A  (cytosol)
   Genes: g.231.peg.4582 or (g.231.peg.3478 and g.231.peg.1666)

89. anteisopentadecanoyl-1-acylglycerol-3-phosphate O-acyltransferase (ACOAAGPATAI15)
   1-anteisopentadecanoyl-sn-glycerol 3-phosphate (12-methyl-tetradecanoyl, anteiso-C15) + fa4coa,Anteiso-C15:0 CoA Anteisopentadecanoyl-CoA → Coenzyme A + proton + 1,2-dianteisopentadecanoyl-sn-glycerol 3-phosphate (12-methyl-tetradecanoyl, anteiso-C15)  (cytosol)
   Genes: g.231.peg.3699

90. anteisopentadecanoyl-phosphatidate cytidylyltransferase (DASYNAI15)
   CTP + proton + 1,2-dianteisopentadecanoyl-sn-glycerol 3-phosphate (12-methyl-tetradecanoyl, anteiso-C15) → CDP-1,2-dianteisopentadecanoylglycerol (12-methyl-tetradecanoyl, anteiso-C15) + Diphosphate  (cytosol)
   Genes: g.231.peg.1447 or g.231.peg.1474 or g.231.peg.1147 or g.231.peg.1146

91. anteisopentadecanoyl-CDPdiacylglycerolsn-glycerol-3-phosphate 3-phosphatidyltransferase (PGSAAI15)
   CDP-1,2-dianteisopentadecanoylglycerol (12-methyl-tetradecanoyl, anteiso-C15) + Glycerol 3-phosphate → CMP + proton + Phosphatidylglycerophosphate (12-methyl-tetradecanoyl, anteiso-C15)  (cytosol)
   Genes: g.231.peg.713 or g.231.peg.209

92. anteisopentadecanoyl-Phosphatidylglycerophosphate phosphohydrolase (PGPPAI15)
   Water + Phosphatidylglycerophosphate (12-methyl-tetradecanoyl, anteiso-C15) → Phosphatidylglycerol (12-methyl-tetradecanoyl, anteiso-C15) + hydrogenphosphate  (cytosol)
   Genes: g.231.peg.2634 or g.231.peg.748

93. anteisopentadecanoyl-CDPdiacylglycerol-serine O-phosphatidyltransferase (PSSAAI15)
   CDP-1,2-dianteisopentadecanoylglycerol (12-methyl-tetradecanoyl, anteiso-C15) + L-serine → CMP + proton + Phosphatidylserine (12-methyl-tetradecanoyl, anteiso-C15)  (cytosol)
   Genes: g.231.peg.2319

94. anteisopentadecanoyl-phosphatidylserine decarboxylase (PSDAI15)
   proton + Phosphatidylserine (12-methyl-tetradecanoyl, anteiso-C15) → carbon dioxide + Phosphatidylethanolamine (12-methyl-tetradecanoyl, anteiso-C15)  (cytosol)
   Genes: g.231.peg.4449

95. anteisoheptadecanoyl-glycerol-3-phosphate O-acyltransferase (G3PATAI17)
   fa12coa,Anteiso-C17:0 CoA Anteisoheptadecanoyl-CoA + Glycerol 3-phosphate → 1-anteisoheptadecanoyl-sn-glycerol 3-phosphate (14-methyl-hexadecanoyl, anteiso-C17) + Coenzyme A  (cytosol)
   Genes: g.231.peg.4582 or (g.231.peg.1666 and g.231.peg.3478)

96. anteisoheptadecanoyl-1-acylglycerol-3-phosphate O-acyltransferase (ACOAAGPATAI17)
   1-anteisoheptadecanoyl-sn-glycerol 3-phosphate (14-methyl-hexadecanoyl, anteiso-C17) + fa12coa,Anteiso-C17:0 CoA Anteisoheptadecanoyl-CoA → Coenzyme A + 1,2-dianteisoheptadecanoyl-sn-glycerol 3-phosphate (14-methyl-hexadecanoyl, anteiso-C17)  (cytosol)
   Genes: g.231.peg.3699

97. anteisoheptadecanoyl-phosphatidate cytidylyltransferase (DASYNAI17)
   CTP + proton + 1,2-dianteisoheptadecanoyl-sn-glycerol 3-phosphate (14-methyl-hexadecanoyl, anteiso-C17) → CDP-1,2-dianteisoheptadecanoylglycerol (14-methyl-hexadecanoyl, anteiso-C17) + Diphosphate  (cytosol)
   Genes: g.231.peg.1474 or g.231.peg.1147 or g.231.peg.1146 or g.231.peg.1447